Lipoic acid metabolism in Lactobacillus casei (strain LC2W)
Subsystem of Path2Models BMID000000142054, a genome-scale metabolic model of Lactobacillus casei (strain LC2W). It holds 2 reactions and 1 gene.
The model assigns no subsystems; reactions are grouped by the KEGG pathway of their KEGG reaction, so a group may be only a fragment of its pathway. Arrows are two-way because the pipeline did not curate directions.

reaction | equation | compartment | EC | gene rule | PMID
MNXR60509_i: R07771 | AMP + a [lipoyl-carrier protein] N6-lipoyl-L-lysine <-> lipoyl-AMP(1-) + apoprotein | intracellular | 2.7.7.63 | LC2W_1645 | -
MNXR8719_i: ATP:lipoate adenylyltransferase | H(+) + lipoate + ATP <-> diphosphate(3-) + lipoyl-AMP(1-) | intracellular | 2.7.7.63 | LC2W_1645 | -